# De Novo Triacylglycerol Biosynthesis TG(14:0/18:1(9Z)/20:3(5Z,8Z,11Z)) (SMP0064091, PW065101)

Organism: Mus musculus
Category: Metabolic

## Description
A triglyceride (TG, triacylglycerol, TAG, or triacylglyceride) is an ester derived from glycerol and three fatty acids. Triglycerides are the main constituents of body fat in humans and other animals, as well as vegetable fat. They are also present in the blood to enable the bidirectional transference of adipose fat and blood glucose from the liver, and are a major component of human skin oils (Wikipedia). De novo biosynthesis of triglycerides is also known as the phosphatidic acid pathway, and it is mainly associated with the liver and adipose tissue. All membrane-localized enzymes are coloured dark green in the image. First, dihydroxyacetone phosphate (or glycerone phosphate) from glycolysis is used by the cytosolic enzyme glycerol-3-phosphate dehydrogenase [NAD(+)] to synthesize sn-glycerol 3-phosphate. Second, the mitochondrial outer membrane enzyme glycerol-3-phosphate acyltransferase esterifies an acyl-group to the sn-1 position of sn-glycerol 3-phosphate to form 1-acyl-sn-glycerol 3-phosphate (lysophosphatidic acid or LPA). The next three steps are localized to the endoplasmic reticulum membrane. The enzyme 1-acyl-sn-glycerol-3-phosphate acyltransferase converts LPA into phosphatidic acid (1,2-diacyl-sn-glycerol 3-phosphate) by esterifying an acyl-group to the sn-2 position of the glycerol backbone. Next, magnesium-dependent phosphatidate phosphatase catalyzes the conversion of phosphatidic acid into diacylglycerol. Last, the enzyme diacylglycerol O-acyltransferase synthesizes triacylglycerol from diacylglycerol and a fatty acyl-CoA.

## Proteins
Diacylglycerol O-acyltransferase 1 (Dgat1, Q9Z2A7); Glycerol-3-phosphate acyltransferase 1, mitochondrial (Gpam, Q61586); Phosphatidate phosphatase LPIN1 (Lpin1, Q91ZP3); 1-acyl-sn-glycerol-3-phosphate acyltransferase beta (Agpat2, Q8K3K7); Glycerol-3-phosphate dehydrogenase [NAD(+)], cytoplasmic (Gpd1, P13707)

## Metabolites
Coenzyme A; DG(14:0/18:1(9Z)/0:0); Dihydroxyacetone phosphate; Glycerol 3-phosphate; Hydrogen Ion; LPA(14:0/0:0); Meadoyl-CoA; NAD; NADH; Oleoyl-CoA; PA(14:0/18:1(9Z)); Phosphate; TG(14:0/18:1(9Z)/20:3(5Z,8Z,11Z)); Tetradecanoyl-CoA; Water

## Reactions
1. NADH + Dihydroxyacetone phosphate + Hydrogen Ion => NAD + Glycerol 3-phosphate; catalyst: Glycerol-3-phosphate dehydrogenase [NAD(+)], cytoplasmic (Gpd1)
2. Tetradecanoyl-CoA + Glycerol 3-phosphate => Coenzyme A + LPA(14:0/0:0); catalyst: Glycerol-3-phosphate acyltransferase 1, mitochondrial (Gpam)
3. Transport: LPA(14:0/0:0) [Mitochondrial Outer Membrane] => LPA(14:0/0:0) [Endoplasmic Reticulum Membrane]
4. Oleoyl-CoA + LPA(14:0/0:0) => Coenzyme A + PA(14:0/18:1(9Z)); catalyst: 1-acyl-sn-glycerol-3-phosphate acyltransferase beta (Agpat2)
5. Water + PA(14:0/18:1(9Z)) => DG(14:0/18:1(9Z)/0:0) + Phosphate; catalyst: Phosphatidate phosphatase LPIN1 (Lpin1)
6. DG(14:0/18:1(9Z)/0:0) + Meadoyl-CoA => Coenzyme A + TG(14:0/18:1(9Z)/20:3(5Z,8Z,11Z)); catalyst: Diacylglycerol O-acyltransferase 1 (Dgat1)

## Linked pathways
Glycolysis via Dihydroxyacetone phosphate